One subsystem of 43770.575 (emmamglass/PATHGENN), a genome-scale metabolic model of Corynebacterium striatum: 7 reactions and 18 genes.
The model file names no subsystems; reactions are grouped by the subsystem or pathway that their identifiers have in BiGG, VMH, KEGG or MetaCyc, so a group may be only a fragment of its pathway.
Identifiers like cee:CENDO_09560 are KEGG genes, often of other species, which seem to stand in for this genome's matching genes.

reaction | equation | compartment | EC | gene rule | PMID
Acyl-Coa:1,2-Diacyl-Sn-Glycerol O-Acyltransferase | Triglyceride + CoA ⇌ 1,2-Diacyl-sn-glycerol + Acyl-CoA | cytosol | 2.3.1.20 | cee:CENDO_09560 or camg:CAMM_01810 or gor:KTR9_0207 or cstr:CBE89_02100 or car:cauri_1839 or gbr:Gbro_0210 | -
Diacylglycerol Acylhydrolase | H2O + 1,2-Diacyl-sn-glycerol ⇌ Carboxylic acid + Glyceride + H+ | cytosol | 3.1.1.3, 3.1.1.79 | cmin:NCTC10288_02487 or mab:MAB_4351 or cstr:CBE89_00560 | -
ATP:1,2-diacylglycerol 3-phosphotransferase | ATP + 1,2-Diacyl-sn-glycerol ⇌ 1,2-diacyl-sn-glycerol 3-phosphate + ADP + H+ | cytosol | 2.7.1.107 | azz:DEW08_09995 or bcn:Bcen_1660 or apr:Apre_0330 or jme:EEW87_002835 | -
Triacylglycerol acylhydrolase | H2O + Triglyceride ⇌ 1,2-Diacyl-sn-glycerol + Fatty acid + H+ | cytosol | 3.1.1.3 | cmin:NCTC10288_02487 or mab:MAB_4351 or cstr:CBE89_00560 | -
D-Glyceraldehyde:Nad+ Oxidoreductase | D-Glyceraldehyde + H2O + NAD → NADH + 2 H+ + Glycerate | cytosol | 1.2.1.3 | bme:BMEII0141 | -
Sn-Glycerol-3-Phosphate Phosphohydrolase | Glycerol-3-phosphate + H2O → Glycerol + Phosphate | cytosol | 3.1.3.21 | vpn:A21D_00453 or gpo:GPOL_c25970 or cstr:CBE89_06900 | -
ATP:glycerol 3-phosphotransferase | ATP + Glycerol ⇌ ADP + H+ + Glycerol-3-phosphate | cytosol | 2.7.1.30 | cstr:CBE89_02050 | -

Genes: vpn:A21D_00453, gpo:GPOL_c25970, cstr:CBE89_06900, cee:CENDO_09560, camg:CAMM_01810, gor:KTR9_0207, cstr:CBE89_02100, car:cauri_1839, gbr:Gbro_0210, cmin:NCTC10288_02487, mab:MAB_4351, cstr:CBE89_00560, azz:DEW08_09995, bcn:Bcen_1660, apr:Apre_0330, jme:EEW87_002835, bme:BMEII0141, cstr:CBE89_02050

Subsystem: Glycerolipid metabolism